Pyruvate metabolism in an organism or community that the file does not name
Subsystem of iThom (maureencarey/paradigm), a genome-scale metabolic model of an organism or community that the file does not name. It holds 5 reactions.
The model file names no subsystems; reactions are grouped by the subsystem or pathway that their identifiers have in BiGG, VMH, KEGG or MetaCyc, so a group may be only a fragment of its pathway.

- ATP [cytoplasm] + H2O [cytoplasm] + Sodium [cytoplasm] → ADP [cytoplasm] + H+ [cytoplasm] + Sodium [extracellular] + Phosphate [cytoplasm]. Sodium transport out via ABC system (EC 3.6.3.7, 3.6.3.15), no gene assigned.
- Acetate + ATP + CoA → Acetyl-CoA + AMP + Diphosphate in the cytoplasm. Acetyl-CoA synthetase (EC 6.2.1.1), no gene assigned.
- Acetyl-CoA + ATP + Bicarbonate → ADP + Malonyl CoA + Phosphate in the cytoplasm. Acetyl-CoA carboxylase (EC 6.4.1.2), no gene assigned.
- Acetaldehyde + H+ + NADPH → Ethanol + NADP+ in the cytoplasm. Alcohol dehydrogenase (ethanol, NADP), chloroplast (EC 1.1.1.184, 1.1.1.1, 1.1.1.2, 1.1.1.21, 1.1.1.71), no gene assigned.
- 2-(alpha-Hydroxyethyl)thiamine diphosphate + Lipoamide → S-Acetyldihydrolipoamide + Thiamine diphosphate in the cytoplasm. Pyruvate dehydrogenase (lipoamide), mitochondrial irreversible (EC 1.2.4.1), no gene assigned.